One subsystem of Generated by homology with MetaCyc database (JunGeng/Microbiota-D3), a genome-scale metabolic model of Bacteroides xylanisolvens: 3 reactions and 3 genes.

- (S)-malate + NAD+ ⇌ NADH + oxaloacetate + H+ in the system. malate dehydrogenase;malate dehydrogenase (NAD-linked);malate dehydrogenase (NAD) (EC 1.1.1.37), encoded by mdh [WP_004297234.1].
- acetyl-CoA + oxaloacetate + H2O → citrate + CoA + H+ in the system. citrate synthase (EC 2.3.3.16, 2.3.3.1), encoded by INE92_RS13805 [WP_004299485.1].
- citrate ⇌ cis-aconitate + H2O in the system. citrate hydro-lyase;citrate dehydratase;citrate hydro-lyase (cis-aconitate-forming);aconitase;aconitate hydratase;Cytoplasmic aconitate hydratase, encoded by WP_141409539.1.

Subsystem: glyoxylate cycle